Lactobacillus ruminis DSM 20403 = NBRC 102161 (Tjmoutinho/Lactobacillus): Transport
Organism: Ligilactobacillus ruminis DSM 20403 = NBRC 102161
85 reactions and 65 genes.
The model file names no subsystems; reactions are grouped by the subsystem or pathway that their identifiers have in BiGG, VMH, KEGG or MetaCyc, so a group may be only a fragment of its pathway.

- H2O [cytosol] + ATP [cytosol] + L-methionine R-oxide [extracellular] → ADP [cytosol] + Phosphate [cytosol] + H+ [cytosol] + L-methionine R-oxide [cytosol]. L-methionine R-oxide transport via ABC system, encoded by (1423798_._5_._peg_._434 or 1423798_._5_._peg_._698) and (1423798_._5_._peg_._436 or 1423798_._5_._peg_._697).
- H2O [cytosol] + ATP [cytosol] + Pb [cytosol] → ADP [cytosol] + Phosphate [cytosol] + H+ [cytosol] + Pb [extracellular]. Lead (Pb+2) ABC transporter, encoded by 1423798_._5_._peg_._1180 or 1423798_._5_._peg_._1206 or 1423798_._5_._peg_._1382 or 1423798_._5_._peg_._342.
- Glycine [extracellular] + H+ [extracellular] ⇌ Glycine [cytosol] + H+ [cytosol]. glycine transport in/out via proton symport (EC 2.A.3.1.-), encoded by 1423798_._5_._peg_._1008 or 1423798_._5_._peg_._1492 or 1423798_._5_._peg_._1873 or 1423798_._5_._peg_._1874 or 1423798_._5_._peg_._912.
- H2O [cytosol] + ATP [cytosol] + L-alanylglycine [extracellular] → ADP [cytosol] + Phosphate [cytosol] + H+ [cytosol] + L-alanylglycine [cytosol]. oligopeptide-transporting ATPase (EC 3.6.3.23, 3.A.1.5.-), encoded by (1423798_._5_._peg_._1546 or 1423798_._5_._peg_._82) or (1423798_._5_._peg_._1548 or 1423798_._5_._peg_._84) or (1423798_._5_._peg_._1545 or 1423798_._5_._peg_._83) or (1423798_._5_._peg_._1023 or 1423798_._5_._peg_._1024 or 1423798_._5_._peg_._1025 or 1423798_._5_._peg_._1110 or 1423798_._5_._peg_._1549 or 1423798_._5_._peg_._1748 or 1423798_._5_._peg_._1750 or 1423798_._5_._peg_._86 or 1423798_._5_._peg_._99).
- H2O [cytosol] + ATP [cytosol] + ala-L-Thr-L [extracellular] → ADP [cytosol] + Phosphate [cytosol] + H+ [cytosol] + ala-L-Thr-L [cytosol]. Dipeptide transport via ABC system (ala-thr) (EC 3.A.1.5.-), encoded by (1423798_._5_._peg_._1546 or 1423798_._5_._peg_._82) or (1423798_._5_._peg_._1548 or 1423798_._5_._peg_._84) or (1423798_._5_._peg_._1545 or 1423798_._5_._peg_._83) or (1423798_._5_._peg_._1023 or 1423798_._5_._peg_._1024 or 1423798_._5_._peg_._1025 or 1423798_._5_._peg_._1110 or 1423798_._5_._peg_._1549 or 1423798_._5_._peg_._1748 or 1423798_._5_._peg_._1750 or 1423798_._5_._peg_._86 or 1423798_._5_._peg_._99).
- H2O [cytosol] + ATP [cytosol] + ala-L-glu-L [extracellular] → ADP [cytosol] + Phosphate [cytosol] + H+ [cytosol] + ala-L-glu-L [cytosol]. Dipeptide transport via ABC system (ala-glu) (EC 3.A.1.5.-), encoded by (1423798_._5_._peg_._1546 or 1423798_._5_._peg_._82) or (1423798_._5_._peg_._1548 or 1423798_._5_._peg_._84) or (1423798_._5_._peg_._1545 or 1423798_._5_._peg_._83) or (1423798_._5_._peg_._1023 or 1423798_._5_._peg_._1024 or 1423798_._5_._peg_._1025 or 1423798_._5_._peg_._1110 or 1423798_._5_._peg_._1549 or 1423798_._5_._peg_._1748 or 1423798_._5_._peg_._1750 or 1423798_._5_._peg_._86 or 1423798_._5_._peg_._99).
- Phosphoenolpyruvate [cytosol] + Salicin [extracellular] ⇌ Pyruvate [cytosol] + Salicin-6P [cytosol]. salicin transport via PEP:Pyr PTS, encoded by 1423798_._5_._peg_._1957.
- Phosphoenolpyruvate [cytosol] + GLUM [extracellular] ⇌ Pyruvate [cytosol] + D-Glucosamine phosphate [cytosol]. D-glucosamine transport via PEP:Pyr PTS, encoded by 1423798_._5_._peg_._1957.
- Phosphoenolpyruvate [cytosol] + D-Fructose [extracellular] ⇌ Pyruvate [cytosol] + D-fructose-1-phosphate [cytosol]. D-fructose transport via PEP:Pyr PTS, encoded by 1423798_._5_._peg_._1693 and 1423798_._5_._peg_._1693 and 1423798_._5_._peg_._1693 and 1423798_._5_._peg_._1957.
- Phosphoenolpyruvate [cytosol] + D-Mannitol [extracellular] ⇌ Pyruvate [cytosol] + D-mannitol-1-phosphate [cytosol]. mannitol transport via PEP:Pyr PTS, encoded by 1423798_._5_._peg_._1957.
- Phosphoenolpyruvate [cytosol] + Maltose [extracellular] ⇌ Pyruvate [cytosol] + maltose-6-phosphate [cytosol]. maltose transport via PEP:Pyr PTS, encoded by 1423798_._5_._peg_._174 and 1423798_._5_._peg_._174 and 1423798_._5_._peg_._1957.
- Phosphoenolpyruvate [cytosol] + Sucrose [extracellular] ⇌ Pyruvate [cytosol] + 6-Phosphosucrose [cytosol]. sucrose transport via PEP:Pyr PTS, encoded by 1423798_._5_._peg_._170 and 1423798_._5_._peg_._170 and 1423798_._5_._peg_._1957.
- Phosphoenolpyruvate [cytosol] + Dulcose [extracellular] ⇌ Pyruvate [cytosol] + Galactitol 1-phosphate [cytosol]. Galactitol transport via PEP:Pyr PTS, encoded by 1423798_._5_._peg_._1957.
- Phosphoenolpyruvate [cytosol] + N-Acetyl-D-glucosamine [extracellular] ⇌ Pyruvate [cytosol] + N-Acetyl-D-glucosamine 6-phosphate [cytosol]. N-Acetyl-D-glucosamine transport via PEP:Pyr PTS, encoded by 1423798_._5_._peg_._1957.
- Phosphoenolpyruvate [cytosol] + Ursin [extracellular] ⇌ Pyruvate [cytosol] + Arbutin-6P [cytosol]. arbutin transport via PEP:Pyr PTS, encoded by 1423798_._5_._peg_._1957.
- Phosphoenolpyruvate [cytosol] + Sorbitol [extracellular] ⇌ Pyruvate [cytosol] + Sorbitol 6-phosphate [cytosol]. D-sorbitol transport via PEP:Pyr PTS, encoded by 1423798_._5_._peg_._1861 and 1423798_._5_._peg_._1957.
- Phosphoenolpyruvate [cytosol] + D-Mannose [extracellular] ⇌ Pyruvate [cytosol] + D-mannose-6-phosphate [cytosol]. D-mannose transport via PEP:Pyr PTS, encoded by 1423798_._5_._peg_._1756 or ((1423798_._5_._peg_._1752 or 1423798_._5_._peg_._1753 or 1423798_._5_._peg_._1754) and (1423798_._5_._peg_._1753 or 1423798_._5_._peg_._1754) and 1423798_._5_._peg_._1755 and 1423798_._5_._peg_._1957).
- D-Glucose [extracellular] + Phosphoenolpyruvate [cytosol] ⇌ Pyruvate [cytosol] + D-glucose-6-phosphate [cytosol]. D-glucose transport via PEP:Pyr PTS, encoded by 1423798_._5_._peg_._1957 or (1423798_._5_._peg_._174 and 1423798_._5_._peg_._174).
- Phosphoenolpyruvate [cytosol] + TRHL [extracellular] ⇌ Pyruvate [cytosol] + Trehalose 6-phosphate [cytosol]. trehalose transport via PEP:Pyr PTS, encoded by 1423798_._5_._peg_._1957.
- Phosphoenolpyruvate [cytosol] + CELB [extracellular] ⇌ Pyruvate [cytosol] + cellobiose 6-phoshate [cytosol]. cellobiose transport via PEP:Pyr PTS, encoded by ((1423798_._5_._peg_._1520 or 1423798_._5_._peg_._372) and (1423798_._5_._peg_._374 or 1423798_._5_._peg_._404)) or (1423798_._5_._peg_._373 or 1423798_._5_._peg_._403).
- H2O [cytosol] + ATP [cytosol] + Cd2+ [cytosol] → ADP [cytosol] + Phosphate [cytosol] + H+ [cytosol] + Cd2+ [extracellular]. Cadmium-translocating P-type ATPase (EC 3.6.3.3, 3.6.3.46, 3.A.3.-.-), encoded by 1423798_._5_._peg_._1180 or 1423798_._5_._peg_._1206 or 1423798_._5_._peg_._1382 or 1423798_._5_._peg_._342.
- H2O [cytosol] + ATP [cytosol] + Glycerol-3-phosphate [extracellular] → ADP [cytosol] + Phosphate [cytosol] + H+ [cytosol] + Glycerol-3-phosphate [cytosol]. ATP phosphohydrolase (glycerol-3-phosphate-importing) (EC 3.6.3.20, 7.6.2.j), encoded by 1423798_._5_._peg_._428 or 1423798_._5_._peg_._429.
- H2O [cytosol] → H2O [extracellular]. H2Ot5, no gene assigned.
- H2O [cytosol] + ATP [cytosol] + Cys-Gly [extracellular] → ADP [cytosol] + Phosphate [cytosol] + H+ [cytosol] + Cys-Gly [cytosol]. oligopeptide-transporting ATPase (EC 3.6.3.23, 3.A.1.5.-), encoded by (1423798_._5_._peg_._1546 or 1423798_._5_._peg_._82) or (1423798_._5_._peg_._1548 or 1423798_._5_._peg_._84) or (1423798_._5_._peg_._1545 or 1423798_._5_._peg_._83) or (1423798_._5_._peg_._1023 or 1423798_._5_._peg_._1024 or 1423798_._5_._peg_._1025 or 1423798_._5_._peg_._1110 or 1423798_._5_._peg_._1549 or 1423798_._5_._peg_._1748 or 1423798_._5_._peg_._1750 or 1423798_._5_._peg_._86 or 1423798_._5_._peg_._99).
- NH3 [extracellular] ⇌ NH3 [cytosol]. Ammonia transport via diffusion, encoded by 1423798_._5_._peg_._1933.
- H2O [cytosol] + ATP [cytosol] + Fe2+ [extracellular] → ADP [cytosol] + Phosphate [cytosol] + H+ [cytosol] + Fe2+ [cytosol]. iron (II) transport via ABC system, encoded by 1423798_._5_._peg_._1930.
- H2O [cytosol] + ATP [cytosol] + Gly-Met [extracellular] → ADP [cytosol] + Phosphate [cytosol] + H+ [cytosol] + Gly-Met [cytosol]. oligopeptide-transporting ATPase (EC 3.6.3.23, 3.A.1.5.-), encoded by (1423798_._5_._peg_._1546 or 1423798_._5_._peg_._82) or (1423798_._5_._peg_._1548 or 1423798_._5_._peg_._84) or (1423798_._5_._peg_._1545 or 1423798_._5_._peg_._83) or (1423798_._5_._peg_._1023 or 1423798_._5_._peg_._1024 or 1423798_._5_._peg_._1025 or 1423798_._5_._peg_._1110 or 1423798_._5_._peg_._1549 or 1423798_._5_._peg_._1748 or 1423798_._5_._peg_._1750 or 1423798_._5_._peg_._86 or 1423798_._5_._peg_._99).
- H2O [cytosol] + ATP [cytosol] + Phosphate [extracellular] ⇌ ADP [cytosol] + 2 Phosphate [cytosol] + H+ [cytosol]. phosphate-transporting ATPase (EC 3.6.3.27, 3.A.1.7.-, 7.3.2.1), encoded by (1423798_._5_._peg_._973 or 1423798_._5_._peg_._974) and 1423798_._5_._peg_._975 and 1423798_._5_._peg_._976 and 1423798_._5_._peg_._977.
- H2O [cytosol] + ATP [cytosol] + L-Methionine [extracellular] → ADP [cytosol] + Phosphate [cytosol] + L-Methionine [cytosol] + H+ [cytosol]. nonpolar-amino-acid-transporting ATPase (EC 3.6.3.22), encoded by (1423798_._5_._peg_._434 or 1423798_._5_._peg_._698) and (1423798_._5_._peg_._436 or 1423798_._5_._peg_._697).
- H2O [cytosol] + ATP [cytosol] + Zn2+ [extracellular] → ADP [cytosol] + Phosphate [cytosol] + Zn2+ [cytosol] + H+ [cytosol]. zinc transport via ABC system (EC 3.A.1.15.-, 7.2.2.s), encoded by 1423798_._5_._peg_._147.
- H2O [cytosol] + ATP [cytosol] + ala-L-asp-L [extracellular] → ADP [cytosol] + Phosphate [cytosol] + H+ [cytosol] + ala-L-asp-L [cytosol]. oligopeptide-transporting ATPase (EC 3.6.3.23, 3.A.1.5.-), encoded by (1423798_._5_._peg_._1546 or 1423798_._5_._peg_._82) or (1423798_._5_._peg_._1548 or 1423798_._5_._peg_._84) or (1423798_._5_._peg_._1545 or 1423798_._5_._peg_._83) or (1423798_._5_._peg_._1023 or 1423798_._5_._peg_._1024 or 1423798_._5_._peg_._1025 or 1423798_._5_._peg_._1110 or 1423798_._5_._peg_._1549 or 1423798_._5_._peg_._1748 or 1423798_._5_._peg_._1750 or 1423798_._5_._peg_._86 or 1423798_._5_._peg_._99).
- H2O [cytosol] + ATP [cytosol] + Gly-Phe [extracellular] → ADP [cytosol] + Phosphate [cytosol] + H+ [cytosol] + Gly-Phe [cytosol]. Gly-Phe ABC transporters (EC 3.A.1.5.-), encoded by (1423798_._5_._peg_._1546 or 1423798_._5_._peg_._82) or (1423798_._5_._peg_._1548 or 1423798_._5_._peg_._84) or (1423798_._5_._peg_._1545 or 1423798_._5_._peg_._83) or (1423798_._5_._peg_._1023 or 1423798_._5_._peg_._1024 or 1423798_._5_._peg_._1025 or 1423798_._5_._peg_._1110 or 1423798_._5_._peg_._1549 or 1423798_._5_._peg_._1748 or 1423798_._5_._peg_._1750 or 1423798_._5_._peg_._86 or 1423798_._5_._peg_._99).
- H+ [extracellular] + D-Serine [extracellular] ⇌ H+ [cytosol] + D-Serine [cytosol]. D-serine transport via proton symport (EC 2.A.3.1.-), encoded by 1423798_._5_._peg_._1008 or 1423798_._5_._peg_._1492 or 1423798_._5_._peg_._1873 or 1423798_._5_._peg_._1874 or 1423798_._5_._peg_._912.
- L-Serine [extracellular] + H+ [extracellular] ⇌ L-Serine [cytosol] + H+ [cytosol]. SERt2 (EC 2.A.42.-.-), encoded by 1423798_._5_._peg_._1008 or 1423798_._5_._peg_._1492 or 1423798_._5_._peg_._1873 or 1423798_._5_._peg_._1874 or 1423798_._5_._peg_._912.
- H2O [cytosol] + ATP [cytosol] + D-Methionine [extracellular] → ADP [cytosol] + Phosphate [cytosol] + H+ [cytosol] + D-Methionine [cytosol]. D-methionine transport via ABC system (EC 7.4.2.j), encoded by (1423798_._5_._peg_._434 or 1423798_._5_._peg_._698) and (1423798_._5_._peg_._436 or 1423798_._5_._peg_._697).
- H2O [cytosol] + ATP [cytosol] + Gly-Cys [extracellular] → ADP [cytosol] + Phosphate [cytosol] + H+ [cytosol] + Gly-Cys [cytosol]. Gly-Cys ABC transporters (EC 3.A.1.5.-), encoded by (1423798_._5_._peg_._1546 or 1423798_._5_._peg_._82) or (1423798_._5_._peg_._1548 or 1423798_._5_._peg_._84) or (1423798_._5_._peg_._1545 or 1423798_._5_._peg_._83) or (1423798_._5_._peg_._1023 or 1423798_._5_._peg_._1024 or 1423798_._5_._peg_._1025 or 1423798_._5_._peg_._1110 or 1423798_._5_._peg_._1549 or 1423798_._5_._peg_._1748 or 1423798_._5_._peg_._1750 or 1423798_._5_._peg_._86 or 1423798_._5_._peg_._99).
- H+ [extracellular] + XAN [extracellular] ⇌ H+ [cytosol] + XAN [cytosol]. Xanthine ion-coupled transport (EC 2.A.40.-.-), encoded by 1423798_._5_._peg_._1191.
- H2O [cytosol] + ATP [cytosol] + Gly-Gln [extracellular] → ADP [cytosol] + Phosphate [cytosol] + H+ [cytosol] + Gly-Gln [cytosol]. oligopeptide-transporting ATPase (EC 3.6.3.23, 3.A.1.5.-), encoded by (1423798_._5_._peg_._1546 or 1423798_._5_._peg_._82) or (1423798_._5_._peg_._1548 or 1423798_._5_._peg_._84) or (1423798_._5_._peg_._1545 or 1423798_._5_._peg_._83) or (1423798_._5_._peg_._1023 or 1423798_._5_._peg_._1024 or 1423798_._5_._peg_._1025 or 1423798_._5_._peg_._1110 or 1423798_._5_._peg_._1549 or 1423798_._5_._peg_._1748 or 1423798_._5_._peg_._1750 or 1423798_._5_._peg_._86 or 1423798_._5_._peg_._99).
- H+ [extracellular] + Allantoin [extracellular] ⇌ H+ [cytosol] + Allantoin [cytosol]. allantoin transport in via proton symport, encoded by 1423798_._5_._peg_._568.
- H+ [extracellular] + Riboflavin [extracellular] ⇌ H+ [cytosol] + Riboflavin [cytosol]. riboflavin transport in via proton symport, encoded by 1423798_._5_._peg_._866.
- H+ [extracellular] + D-Alanine [extracellular] ⇌ H+ [cytosol] + D-Alanine [cytosol]. D-alanine transport via proton symport (EC 2.A.3.1.-), encoded by (1423798_._5_._peg_._1008 or 1423798_._5_._peg_._1492 or 1423798_._5_._peg_._1873 or 1423798_._5_._peg_._1874 or 1423798_._5_._peg_._912) or (1423798_._5_._peg_._1008 or 1423798_._5_._peg_._1492 or 1423798_._5_._peg_._1873 or 1423798_._5_._peg_._1874 or 1423798_._5_._peg_._912).
- H+ [extracellular] + Cytosine [extracellular] ⇌ H+ [cytosol] + Cytosine [cytosol]. cytosine transport in via proton symport, encoded by 1423798_._5_._peg_._568.
- H2O [cytosol] + ATP [cytosol] + Mg [extracellular] → ADP [cytosol] + Phosphate [cytosol] + H+ [cytosol] + Mg [cytosol]. Mg2+-importing ATPase (EC 3.6.3.2, 7.2.2.m), no gene assigned.
- H+ [extracellular] + Thiamin [extracellular] ⇌ H+ [cytosol] + Thiamin [cytosol]. Thiamine transporter, encoded by 1423798_._5_._peg_._568.
- L-Lysine [extracellular] + H+ [extracellular] ⇌ L-Lysine [cytosol] + H+ [cytosol]. L-lysine reversible transport via proton symport, encoded by 1423798_._5_._peg_._397.
- H2O [cytosol] + ATP [cytosol] + Gly-Tyr [extracellular] → ADP [cytosol] + Phosphate [cytosol] + H+ [cytosol] + Gly-Tyr [cytosol]. Gly-Try ABC transporters (EC 3.A.1.5.-), encoded by (1423798_._5_._peg_._1546 or 1423798_._5_._peg_._82) or (1423798_._5_._peg_._1548 or 1423798_._5_._peg_._84) or (1423798_._5_._peg_._1545 or 1423798_._5_._peg_._83) or (1423798_._5_._peg_._1023 or 1423798_._5_._peg_._1024 or 1423798_._5_._peg_._1025 or 1423798_._5_._peg_._1110 or 1423798_._5_._peg_._1549 or 1423798_._5_._peg_._1748 or 1423798_._5_._peg_._1750 or 1423798_._5_._peg_._86 or 1423798_._5_._peg_._99).
- H2O [cytosol] + ATP [cytosol] + fe3 [extracellular] → ADP [cytosol] + Phosphate [cytosol] + H+ [cytosol] + fe3 [cytosol]. ATP phosphohydrolase (ferric-ion-transporting) (EC 3.6.3.30, 7.2.2.e), no gene assigned.
- H+ [cytosol] + Na+ [extracellular] ⇌ H+ [extracellular] + Na+ [cytosol]. Proton sodium antiport, encoded by 1423798_._5_._peg_._97.
- Mn2+ [extracellular] + H+ [extracellular] → Mn2+ [cytosol] + H+ [cytosol]. manganese transport in via proton symport (EC 2.A.55.-.-), encoded by 1423798_._5_._peg_._865.
- H2O [cytosol] + ATP [cytosol] + L-Methionine S-oxide [extracellular] → ADP [cytosol] + Phosphate [cytosol] + H+ [cytosol] + L-Methionine S-oxide [cytosol]. L-methionine S-oxide transport via ABC system, encoded by (1423798_._5_._peg_._434 or 1423798_._5_._peg_._698) and (1423798_._5_._peg_._436 or 1423798_._5_._peg_._697).
- H2O [cytosol] + ATP [cytosol] + Hg2+ [cytosol] → ADP [cytosol] + Phosphate [cytosol] + H+ [cytosol] + Hg2+ [extracellular]. Mercury (Hg+2) ABC transporter, encoded by 1423798_._5_._peg_._1180 or 1423798_._5_._peg_._1206 or 1423798_._5_._peg_._1382 or 1423798_._5_._peg_._342.
- H2O [cytosol] + ATP [cytosol] + Ala-Leu [extracellular] → ADP [cytosol] + Phosphate [cytosol] + H+ [cytosol] + Ala-Leu [cytosol]. oligopeptide-transporting ATPase (EC 3.6.3.23, 3.A.1.5.-), encoded by (1423798_._5_._peg_._1546 or 1423798_._5_._peg_._82) or (1423798_._5_._peg_._1548 or 1423798_._5_._peg_._84) or (1423798_._5_._peg_._1545 or 1423798_._5_._peg_._83) or (1423798_._5_._peg_._1023 or 1423798_._5_._peg_._1024 or 1423798_._5_._peg_._1025 or 1423798_._5_._peg_._1110 or 1423798_._5_._peg_._1549 or 1423798_._5_._peg_._1748 or 1423798_._5_._peg_._1750 or 1423798_._5_._peg_._86 or 1423798_._5_._peg_._99).
- H2O [cytosol] + ATP [cytosol] + gly-asp-L [extracellular] → ADP [cytosol] + Phosphate [cytosol] + H+ [cytosol] + gly-asp-L [cytosol]. oligopeptide-transporting ATPase (EC 3.6.3.23), encoded by (1423798_._5_._peg_._1546 or 1423798_._5_._peg_._82) or (1423798_._5_._peg_._1548 or 1423798_._5_._peg_._84) or (1423798_._5_._peg_._1545 or 1423798_._5_._peg_._83) or (1423798_._5_._peg_._1023 or 1423798_._5_._peg_._1024 or 1423798_._5_._peg_._1025 or 1423798_._5_._peg_._1110 or 1423798_._5_._peg_._1549 or 1423798_._5_._peg_._1748 or 1423798_._5_._peg_._1750 or 1423798_._5_._peg_._86 or 1423798_._5_._peg_._99).
- H+ [extracellular] + HYXN [extracellular] ⇌ H+ [cytosol] + HYXN [cytosol]. Hypoxanthine ion-coupled transport, encoded by 1423798_._5_._peg_._561.
- H2O [cytosol] + ATP [cytosol] + gly-pro-L [extracellular] → ADP [cytosol] + Phosphate [cytosol] + H+ [cytosol] + gly-pro-L [cytosol]. Dipeptide transport via ABC system (gly-pro-L) (EC 3.A.1.5.-), encoded by (1423798_._5_._peg_._1546 or 1423798_._5_._peg_._82) or (1423798_._5_._peg_._1548 or 1423798_._5_._peg_._84) or (1423798_._5_._peg_._1545 or 1423798_._5_._peg_._83) or (1423798_._5_._peg_._1023 or 1423798_._5_._peg_._1024 or 1423798_._5_._peg_._1025 or 1423798_._5_._peg_._1110 or 1423798_._5_._peg_._1549 or 1423798_._5_._peg_._1748 or 1423798_._5_._peg_._1750 or 1423798_._5_._peg_._86 or 1423798_._5_._peg_._99).
- H2O [cytosol] + ATP [cytosol] + Gly-Leu [extracellular] → ADP [cytosol] + Phosphate [cytosol] + H+ [cytosol] + Gly-Leu [cytosol]. Gly-Leu ABC transporters (EC 3.A.1.5.-), encoded by (1423798_._5_._peg_._1546 or 1423798_._5_._peg_._82) or (1423798_._5_._peg_._1548 or 1423798_._5_._peg_._84) or (1423798_._5_._peg_._1545 or 1423798_._5_._peg_._83) or (1423798_._5_._peg_._1023 or 1423798_._5_._peg_._1024 or 1423798_._5_._peg_._1025 or 1423798_._5_._peg_._1110 or 1423798_._5_._peg_._1549 or 1423798_._5_._peg_._1748 or 1423798_._5_._peg_._1750 or 1423798_._5_._peg_._86 or 1423798_._5_._peg_._99).
- H2O [cytosol] + ATP [cytosol] + BIOT [extracellular] → ADP [cytosol] + Phosphate [cytosol] + H+ [cytosol] + BIOT [cytosol]. Biotin ABC transporter, encoded by 1423798_._5_._peg_._69.
- O2 [extracellular] ⇌ O2 [cytosol]. O2 transport via diffusion, no gene assigned.
- H2O [cytosol] + ATP [cytosol] + gly-glu-L [extracellular] → ADP [cytosol] + Phosphate [cytosol] + H+ [cytosol] + gly-glu-L [cytosol]. Dipeptide transport via ABC system (gly-glu), encoded by (1423798_._5_._peg_._1546 or 1423798_._5_._peg_._82) or (1423798_._5_._peg_._1548 or 1423798_._5_._peg_._84) or (1423798_._5_._peg_._1545 or 1423798_._5_._peg_._83) or (1423798_._5_._peg_._1023 or 1423798_._5_._peg_._1024 or 1423798_._5_._peg_._1025 or 1423798_._5_._peg_._1110 or 1423798_._5_._peg_._1549 or 1423798_._5_._peg_._1748 or 1423798_._5_._peg_._1750 or 1423798_._5_._peg_._86 or 1423798_._5_._peg_._99).
- H2O [cytosol] + ATP [cytosol] + Ala-Gln [extracellular] → ADP [cytosol] + Phosphate [cytosol] + H+ [cytosol] + Ala-Gln [cytosol]. oligopeptide-transporting ATPase (EC 3.6.3.23, 3.A.1.5.-), encoded by (1423798_._5_._peg_._1546 or 1423798_._5_._peg_._82) or (1423798_._5_._peg_._1548 or 1423798_._5_._peg_._84) or (1423798_._5_._peg_._1545 or 1423798_._5_._peg_._83) or (1423798_._5_._peg_._1023 or 1423798_._5_._peg_._1024 or 1423798_._5_._peg_._1025 or 1423798_._5_._peg_._1110 or 1423798_._5_._peg_._1549 or 1423798_._5_._peg_._1748 or 1423798_._5_._peg_._1750 or 1423798_._5_._peg_._86 or 1423798_._5_._peg_._99).
- H+ [extracellular] + Uracil [extracellular] ⇌ H+ [cytosol] + Uracil [cytosol]. Uracil permease (EC 2.A.40.-.-), encoded by 1423798_._5_._peg_._568.
- H2O [cytosol] + ATP [cytosol] + met-L-ala-L [extracellular] → ADP [cytosol] + Phosphate [cytosol] + H+ [cytosol] + met-L-ala-L [cytosol]. Dipeptide transport via ABC system (met-ala) (EC 3.A.1.5.-), encoded by (1423798_._5_._peg_._1546 or 1423798_._5_._peg_._82) or (1423798_._5_._peg_._1548 or 1423798_._5_._peg_._84) or (1423798_._5_._peg_._1545 or 1423798_._5_._peg_._83) or (1423798_._5_._peg_._1023 or 1423798_._5_._peg_._1024 or 1423798_._5_._peg_._1025 or 1423798_._5_._peg_._1110 or 1423798_._5_._peg_._1549 or 1423798_._5_._peg_._1748 or 1423798_._5_._peg_._1750 or 1423798_._5_._peg_._86 or 1423798_._5_._peg_._99).
- H2O [cytosol] + ATP [cytosol] + gly-asn-L [extracellular] → ADP [cytosol] + Phosphate [cytosol] + H+ [cytosol] + gly-asn-L [cytosol]. Dipeptide transport via ABC system (gly-asn) (EC 3.A.1.5.-), encoded by (1423798_._5_._peg_._1546 or 1423798_._5_._peg_._82) or (1423798_._5_._peg_._1548 or 1423798_._5_._peg_._84) or (1423798_._5_._peg_._1545 or 1423798_._5_._peg_._83) or (1423798_._5_._peg_._1023 or 1423798_._5_._peg_._1024 or 1423798_._5_._peg_._1025 or 1423798_._5_._peg_._1110 or 1423798_._5_._peg_._1549 or 1423798_._5_._peg_._1748 or 1423798_._5_._peg_._1750 or 1423798_._5_._peg_._86 or 1423798_._5_._peg_._99).
- K+ [extracellular] ⇌ K+ [cytosol]. Potassium uptake (EC 1.A.1.-.-), encoded by 1423798_._5_._peg_._932.
- H2O [cytosol] + ATP [cytosol] + Ala-His [extracellular] → ADP [cytosol] + Phosphate [cytosol] + H+ [cytosol] + Ala-His [cytosol]. oligopeptide-transporting ATPase (EC 3.6.3.23, 3.A.1.5.-), encoded by (1423798_._5_._peg_._1546 or 1423798_._5_._peg_._82) or (1423798_._5_._peg_._1548 or 1423798_._5_._peg_._84) or (1423798_._5_._peg_._1545 or 1423798_._5_._peg_._83) or (1423798_._5_._peg_._1023 or 1423798_._5_._peg_._1024 or 1423798_._5_._peg_._1025 or 1423798_._5_._peg_._1110 or 1423798_._5_._peg_._1549 or 1423798_._5_._peg_._1748 or 1423798_._5_._peg_._1750 or 1423798_._5_._peg_._86 or 1423798_._5_._peg_._99).
- H2O [cytosol] + ATP [cytosol] + Thiamin [extracellular] → ADP [cytosol] + Phosphate [cytosol] + H+ [cytosol] + Thiamin [cytosol]. thiamine transport via ABC system (EC 7.6.2.p), encoded by 1423798_._5_._peg_._1798 and 1423798_._5_._peg_._1799.
- CO2 [extracellular] ⇌ CO2 [cytosol]. CO2 transporter via diffusion, no gene assigned.
- H2O [cytosol] + ATP [cytosol] + Cobinamide [extracellular] → ADP [cytosol] + Phosphate [cytosol] + H+ [cytosol] + Cobinamide [cytosol]. Cobinamide transport via ABC system (EC 7.6.2.g), no gene assigned.
- L-Tryptophan [extracellular] + H+ [extracellular] → L-Tryptophan [cytosol] + H+ [cytosol]. L-tryptophan transport in via proton symport (EC 2.A.3.1.-), no gene assigned.
- Co2+ [extracellular] → Co2+ [cytosol]. cobalt transport in/out via permease (no H+), no gene assigned.
- Sulfate [extracellular] + H+ [extracellular] → Sulfate [cytosol] + H+ [cytosol]. sulfate transport in via proton symport (EC 2.A.53.-.-), no gene assigned.
- PAN [extracellular] + Na+ [extracellular] → PAN [cytosol] + Na+ [cytosol]. Pantothenate sodium symporter, no gene assigned.
- H2O [cytosol] + ATP [cytosol] + Heme [extracellular] → ADP [cytosol] + Phosphate [cytosol] + Heme [cytosol] + H+ [cytosol]. Heme transport via ABC system, no gene assigned.
- H+ [extracellular] + ocdca [extracellular] → H+ [cytosol] + ocdca [cytosol]. Octadecanoate transport via proton symport, no gene assigned.
- H2O [cytosol] + ATP [cytosol] + Spermidine [extracellular] → ADP [cytosol] + Phosphate [cytosol] + H+ [cytosol] + Spermidine [cytosol]. spermidine transport via ABC system (EC 3.6.3.31), no gene assigned.
- NAD [cytosol] + 2.8 H+ [extracellular] + 2-Demethylmenaquinol 8 [cytosol] → NADH [cytosol] + 3.8 H+ [cytosol] + 2-Demethylmenaquinone 8 [cytosol]. NADH dehydrogenase (demethylmenaquinone-8 & 2.8 protons) (EC 1.6.5.3), no gene assigned.
- H+ [extracellular] + Folate [extracellular] → H+ [cytosol] + Folate [cytosol]. folate transport via proton simport, no gene assigned.
- H2O [cytosol] + ATP [cytosol] + L-Valine [extracellular] → ADP [cytosol] + Phosphate [cytosol] + H+ [cytosol] + L-Valine [cytosol]. nonpolar-amino-acid-transporting ATPase (EC 3.6.3.22), no gene assigned.
- Cl- [extracellular] → Cl- [cytosol]. chlorideion transport out via diffusion, no gene assigned.
- Ca2+ [extracellular] + H+ [cytosol] → Ca2+ [cytosol] + H+ [extracellular]. calcium transport in/out via proton antiporter (EC 2.A.19.-.-), no gene assigned.
- Lanosterol [extracellular] → Lanosterol [cytosol]. ATP-dependent permease AUS1, no gene assigned.
- H2O [cytosol] + ATP [cytosol] + L-Isoleucine [extracellular] → ADP [cytosol] + Phosphate [cytosol] + H+ [cytosol] + L-Isoleucine [cytosol]. nonpolar-amino-acid-transporting ATPase (EC 3.6.3.22), no gene assigned.
- Menaquinone 7 [extracellular] → Menaquinone 7 [cytosol]. Menaquinone transport, no gene assigned.
- H2O [cytosol] + ATP [cytosol] + Cu2+ [extracellular] → ADP [cytosol] + Phosphate [cytosol] + Cu2+ [cytosol] + H+ [cytosol]. Copper transport via ABC system, encoded by 1423798_._5_._peg_._1180 or 1423798_._5_._peg_._1206 or 1423798_._5_._peg_._1382 or 1423798_._5_._peg_._342.
- H2O [cytosol] + ATP [cytosol] + Cu2+ [cytosol] → ADP [cytosol] + Phosphate [cytosol] + Cu2+ [extracellular] + H+ [cytosol]. Copper-transporting ATPase (EC 3.6.3.-, 3.6.3.4, 3.A.3.-.-), encoded by 1423798_._5_._peg_._1180 or 1423798_._5_._peg_._1206 or 1423798_._5_._peg_._1382 or 1423798_._5_._peg_._342.

Genes: 1423798_._5_._peg_._434, 1423798_._5_._peg_._698, 1423798_._5_._peg_._436, 1423798_._5_._peg_._697, 1423798_._5_._peg_._1180, 1423798_._5_._peg_._1206, 1423798_._5_._peg_._1382, 1423798_._5_._peg_._342, 1423798_._5_._peg_._1008, 1423798_._5_._peg_._1492, 1423798_._5_._peg_._1873, 1423798_._5_._peg_._1874, 1423798_._5_._peg_._912, 1423798_._5_._peg_._1546, 1423798_._5_._peg_._82, 1423798_._5_._peg_._1548, 1423798_._5_._peg_._84, 1423798_._5_._peg_._1545, 1423798_._5_._peg_._83, 1423798_._5_._peg_._1023, 1423798_._5_._peg_._1024, 1423798_._5_._peg_._1025, 1423798_._5_._peg_._1110, 1423798_._5_._peg_._1549, 1423798_._5_._peg_._1748, 1423798_._5_._peg_._1750, 1423798_._5_._peg_._86, 1423798_._5_._peg_._99, 1423798_._5_._peg_._1957, 1423798_._5_._peg_._1693, 1423798_._5_._peg_._428, 1423798_._5_._peg_._429, 1423798_._5_._peg_._1933, 1423798_._5_._peg_._1930, 1423798_._5_._peg_._174, 1423798_._5_._peg_._973, 1423798_._5_._peg_._974, 1423798_._5_._peg_._975, 1423798_._5_._peg_._976, 1423798_._5_._peg_._977, 1423798_._5_._peg_._147, 1423798_._5_._peg_._170, 1423798_._5_._peg_._1191, 1423798_._5_._peg_._568, 1423798_._5_._peg_._866, 1423798_._5_._peg_._1861, 1423798_._5_._peg_._1756, 1423798_._5_._peg_._1752, 1423798_._5_._peg_._1753, 1423798_._5_._peg_._1754, 1423798_._5_._peg_._1755, 1423798_._5_._peg_._397, 1423798_._5_._peg_._97, 1423798_._5_._peg_._865, 1423798_._5_._peg_._561, 1423798_._5_._peg_._69, 1423798_._5_._peg_._932, 1423798_._5_._peg_._1798, 1423798_._5_._peg_._1799, 1423798_._5_._peg_._1520, 1423798_._5_._peg_._372, 1423798_._5_._peg_._374, 1423798_._5_._peg_._404, 1423798_._5_._peg_._373, 1423798_._5_._peg_._403